Glyoxylate and dicarboxylate metabolism in Arcobacter butzleri JV22
Subsystem of AGORA2 Arcobacter butzleri JV22, a genome-scale metabolic model of Arcobacter butzleri JV22, version 2.01. It holds 5 reactions and 5 genes.

reaction | equation | compartment | EC | gene rule | PMID
Formate Dehydrogenase | Formate + NAD+ → CO2 + NADH | cytosol | 1.2.1.2 | HMPREF9401_RS03470 | -
Glyoxylate Oxidase | glyoxylate + H2O + NAD+ → 2 H+ + NADH + oxalate(2-) | cytosol | - | HMPREF9401_RS06975 | -
Phosphoglycolate Phosphatase | 2-phosphonatoglycolate(3-) + H2O → glycolate + phosphate | cytosol | 3.1.3.18 | HMPREF9401_RS05505 or HMPREF9401_RS09840 | -
tartronate semialdehyde reductase irreversible | 2-Hydroxy-3-oxopropanoate + H+ + NADH → D-glycerate + NAD+ | cytosol | - | HMPREF9401_RS03025 | -
tartronate semialdehyde reductase, NADP | 2-Hydroxy-3-oxopropanoate + H+ + NADPH ⇌ D-glycerate + NADP+ | cytosol | 1.1.1.60 | HMPREF9401_RS03025 | -